C_beijerinckii_13821 (DriesClose/Validation-PaRMMoSaHN): PWY-8017-2
Organism: an organism or community that the file does not name
15 reactions and 8 genes.

1. L-Tryptophan:2-oxoglutarate aminotransferase (rxn00483_c0), EC 2.6.1.1, 2.6.1.57, 2.6.1.27
   2-Oxoglutarate + L-Tryptophan <-> L-Glutamate + Indolepyruvate  (cytosol)
   Genes: EGBHEG_00200 or EGBHEG_09735 or EGBHEG_10665

2. 5-Hydroxy-L-tryptophan:2-oxoglutarate aminotransferase (rxn01947_c0), EC 2.6.1.1, 2.6.1.57, 2.6.1.27
   2-Oxoglutarate + 5-Hydroxy-L-tryptophan <-> L-Glutamate + 5-Hydroxyindolepyruvate  (cytosol)
   Genes: EGBHEG_00200 or EGBHEG_09735 or EGBHEG_10665

3. Indolelactate:NAD+ oxidoreductase (rxn01447_c0), EC 1.1.1.110, 1.1.1.222
   NAD + Indolelactate <-> H+ + NADH + Indolepyruvate  (cytosol)
   Genes: EGBHEG_21415

4. Phenyllactate:NAD+ oxidoreductase (rxn00997_c0), EC 1.1.1.110, 1.1.1.222
   NAD + PLCT <-> H+ + NADH + Phenylpyruvate  (cytosol)
   Genes: EGBHEG_21415

5. Phenyllactate:NADP+ oxidoreductase (rxn00998_c0), EC 1.1.1.110, 1.1.1.222
   NADP + PLCT <-> H+ + NADPH + Phenylpyruvate  (cytosol)
   Genes: EGBHEG_21415

6. 4-hydroxyphenyllactate:NAD+ oxidoreductase (rxn02392_c0), EC 1.1.1.110, 1.1.1.222
   NAD + HPL <-> H+ + NADH + p-hydroxyphenylpyruvate  (cytosol)
   Genes: EGBHEG_21415

7. (R)-3-(4-hydroxyphenyl)lactate:NAD+ 2-oxidoreductase (rxn02393_c0), EC 1.1.1.110, 1.1.1.222
   NAD + (R)-3-(4-Hydroxyphenyl)lactate <-> H+ + NADH + p-hydroxyphenylpyruvate  (cytosol)
   Genes: EGBHEG_21415

8. 4-Hydroxyphenyllactate:NADP+ oxidoreductase (rxn02394_c0), EC 1.1.1.110, 1.1.1.222
   NADP + HPL <-> H+ + NADPH + p-hydroxyphenylpyruvate  (cytosol)
   Genes: EGBHEG_21415

9. (R)-3-(4-hydroxyphenyl)lactate:NADP+ 2-oxidoreductase (rxn02395_c0), EC 1.1.1.110, 1.1.1.222
   NADP + (R)-3-(4-Hydroxyphenyl)lactate <-> H+ + NADPH + p-hydroxyphenylpyruvate  (cytosol)
   Genes: EGBHEG_21415

10. (E)-cinnamoyl-CoA:(R)-phenyllactate CoA-transferase (rxn07603_c0), EC 2.8.3.17
   H+ + PLCT + Cinnamoyl-CoA -> (E)-Cinnamate + (R)-Phenyllactyl-CoA  (cytosol)

11. 3-(aryl)acrylate reductase (rxn40746_c0), EC 1.3.8.15
   (E)-Cinnamate + ETF-Reduced -> H+ + ETF-Oxidized + Phenylpropanoate  (cytosol)
   Genes: EGBHEG_05725 or EGBHEG_11625 or EGBHEG_14245 or EGBHEG_23550

12. 3-(aryl)acryloyl-CoA:(R)-3-(aryl)lactate CoA-transferase (rxn43343_c0), EC 2.8.3.17
   Indolelactate + (E)-3-(indol-3-yl)acryloyl-CoA <-> (R)-3-(indol-3-yl)lactoyl-CoA + (2E)-3-(1H-indol-3-yl)prop-2-enoate  (cytosol)

13. 3-(aryl)acrylate reductase (rxn45361_c0), EC 1.3.8.15
   ETF-Reduced + (2E)-3-(1H-indol-3-yl)prop-2-enoate -> H+ + ETF-Oxidized + 3-(1H-indol-3-yl)propanoate  (cytosol)
   Genes: EGBHEG_05725 or EGBHEG_11625 or EGBHEG_14245 or EGBHEG_23550

14. 3-(aryl)acryloyl-CoA:(R)-3-(aryl)lactate CoA-transferase (rxn46948_c0), EC 2.8.3.17
   4-Coumaroyl-CoA + (R)-3-(4-Hydroxyphenyl)lactate <-> 4-Coumarate + (2R)-2-hydroxy-3-(4-hydroxyphenyl)propanoyl-CoA  (cytosol)

15. 3-(aryl)acrylate reductase (rxn46031_c0), EC 1.3.8.15
   ETF-Reduced + 4-Coumarate -> H+ + ETF-Oxidized + Phloretate  (cytosol)
   Genes: EGBHEG_05725 or EGBHEG_11625 or EGBHEG_14245 or EGBHEG_23550